Metabolic pathways - Clostridium saccharobutylicum (part 6 of 6)
KEGG pathway csb01100
Organism: Clostridium saccharobutylicum (Prokaryotes > Bacteria > Clostridia > Clostridium)
Projected from a reference pathway through KEGG orthologs, so not all of it need apply to this organism.

Further reactions
Raffinose <=> Stachyose. Stachyose + H2O <=> Raffinose + D-Galactose (R03634, EC 3.2.1.22). Catalysed by alpha-galactosidase: agaR.
sn-Glycerol 3-phosphate <=> Glycerone phosphate. sn-Glycerol 3-phosphate + NAD+ <=> Glycerone phosphate + NADH + H+ (R00842, EC 1.1.1.94). Catalysed by glycerol-3-phosphate dehydrogenase (NAD(P)+): gpsA1 (CLSA_c13560), gpsA2 (CLSA_c18100).
sn-Glycerol 3-phosphate <=> Glycerone phosphate. sn-Glycerol 3-phosphate + NADP+ <=> Glycerone phosphate + NADPH + H+ (R00844, EC 1.1.1.94). Catalysed by glycerol-3-phosphate dehydrogenase (NAD(P)+): gpsA1, gpsA2.
sn-Glycerol 3-phosphate <=> Glycerol. ATP + Glycerol <=> ADP + sn-Glycerol 3-phosphate (R00847, EC 2.7.1.30). Catalysed by glycerol kinase: glpK (CLSA_c28310).
sn-Glycerol 3-phosphate <=> Glycerone phosphate. sn-Glycerol 3-phosphate + FAD <=> Glycerone phosphate + FADH2 (R00848, EC 1.1.5.3). Catalysed by glycerol-3-phosphate dehydrogenase: CLSA_c28300.
sn-Glycerol 3-phosphate <=> 1-Acyl-sn-glycerol 3-phosphate. Acyl phosphate + sn-Glycerol 3-phosphate <=> 1-Acyl-sn-glycerol 3-phosphate + Orthophosphate (R12241, EC 2.3.1.275). Catalysed by acyl phosphate:glycerol-3-phosphate acyltransferase: plsY (CLSA_c21310).
1,2-Diacyl-sn-glycerol <=> Phosphatidate. ATP + 1,2-Diacyl-sn-glycerol <=> ADP + Phosphatidate (R02240, EC 2.7.1.107). Catalysed by diacylglycerol kinase (ATP): CLSA_c10990.
1,2-Diacyl-sn-glycerol <=> 3-D-Glucosyl-1,2-diacylglycerol. UDP-glucose + 1,2-Diacyl-sn-glycerol <=> UDP + 3-D-Glucosyl-1,2-diacylglycerol (R02689, EC 2.4.1.315). Catalysed by processive 1,2-diacylglycerol beta-glucosyltransferase: ugtP (CLSA_c04970).
3-D-Glucosyl-1,2-diacylglycerol <=> Diglucosyldiacylglycerol. 3-D-Glucosyl-1,2-diacylglycerol + UDP-glucose <=> Diglucosyldiacylglycerol + UDP (R04377, EC 2.4.1.315). Catalysed by processive 1,2-diacylglycerol beta-glucosyltransferase: ugtP.
Diglucosyldiacylglycerol <=> Glycerophosphoglycoglycerolipid. Phosphatidylglycerol + Diglucosyldiacylglycerol <=> 1,2-Diacyl-sn-glycerol + Glycerophosphoglycoglycerolipid (R05081, EC 2.7.8.20). Catalysed by lipoteichoic acid synthase: yqgS1 (CLSA_c04680), yqgS2 (CLSA_c43540).
alpha-Kojibiosyldiacylglycerol <=> Glycerophosphoglycoglycerolipid. Phosphatidylglycerol + alpha-Kojibiosyldiacylglycerol <=> 1,2-Diacyl-sn-glycerol + Glycerophosphoglycoglycerolipid (R10849, EC 2.7.8.20). Catalysed by lipoteichoic acid synthase: yqgS1, yqgS2.
N-Acetyl-D-glucosamine 6-phosphate <=> D-Glucosamine 6-phosphate. N-Acetyl-D-glucosamine 6-phosphate + H2O <=> D-Glucosamine 6-phosphate + Acetate (R02059, EC 3.5.1.25). Catalysed by N-acetylglucosamine-6-phosphate deacetylase: nagA (CLSA_c09610).
Lactosylceramide <=> Globotriaosylceramide. H2O + Globotriaosylceramide <=> D-Galactose + Lactosylceramide (R05961, EC 3.2.1.22). Catalysed by alpha-galactosidase: agaR.
Pectate <=> 4-(4-Deoxy-alpha-D-gluc-4-enuronosyl)-D-galacturonate. Pectate <=> 4-(4-Deoxy-alpha-D-gluc-4-enuronosyl)-D-galacturonate + Pectate (R02361, EC 4.2.2.2). Catalysed by pectate lyase: CLSA_c38320.
Ethanolamine <=> Acetaldehyde. Ethanolamine <=> Acetaldehyde + Ammonia (R00749, EC 4.3.1.7). Catalysed by ethanolamine ammonia-lyase large subunit: eutB (CLSA_c38240); ethanolamine ammonia-lyase small subunit: eutC (CLSA_c38230); ethanolamine utilization protein EutA: eutA (CLSA_c38260).
CDP-diacylglycerol <=> Phosphatidylglycerophosphate. CDP-diacylglycerol + sn-Glycerol 3-phosphate <=> CMP + Phosphatidylglycerophosphate (R01801, EC 2.7.8.5). Catalysed by CDP-diacylglycerol---glycerol-3-phosphate 3-phosphatidyltransferase: pgsA (CLSA_c14540).
CDP-diacylglycerol + Phosphatidylglycerol <=> Cardiolipin. Phosphatidylglycerol + CDP-diacylglycerol <=> Cardiolipin + CMP (R02030, EC 2.7.8.41). Catalysed by cardiolipin synthase (CMP-forming): CLSA_c38210.
Cardiolipin <=> Phosphatidylglycerol. 2 Phosphatidylglycerol <=> Cardiolipin + Glycerol (R07390, EC 2.7.8.-). Catalysed by cardiolipin synthase A/B: cls1 (CLSA_c06760), cls2 (CLSA_c38330).
D-Glucose 6-phosphate <=> D-Glucose. ATP + D-Glucose <=> ADP + D-Glucose 6-phosphate (R00299, EC 2.7.1.2). Catalysed by glucokinase: glcK.
D-Glucose 6-phosphate <=> D-Fructose 6-phosphate (R00771, EC 5.3.1.9). Catalysed by glucose-6-phosphate isomerase: pgi.
D-Ornithine <=> 5-Amino-2-oxopentanoic acid. D-Ornithine + 2-Oxo acid <=> 5-Amino-2-oxopentanoic acid + D-Amino acid (R02459, EC 2.6.1.21). Catalysed by D-alanine transaminase: dat.
Lactosylceramide <=> Glucosylceramide. Lactosylceramide + H2O <=> Glucosylceramide + D-Galactose (R03355, EC 3.2.1.23). Catalysed by beta-galactosidase: cbgA.
Cys-Gly <=> Glycine + L-Cysteine. Cys-Gly + H2O <=> L-Cysteine + Glycine (R00899, EC 3.4.13.-). Catalysed by dipeptidase D: pepD (CLSA_c06070).
R-S-Cysteinylglycine <=> S-Substituted L-cysteine. R-S-Cysteinylglycine + H2O <=> S-Substituted L-cysteine + Glycine (R04951, EC 3.4.13.-). Catalysed by dipeptidase D: pepD.
Glutathione disulfide <=> Glutathione. Hydrogen peroxide + 2 Glutathione <=> Glutathione disulfide + 2 H2O (R00274, EC 1.11.1.9). Catalysed by glutathione peroxidase: gpxA (CLSA_c37770).
Nitroalkane <=> Nitrite. Ethylnitronate + Oxygen + Reduced FMN <=> Acetaldehyde + Nitrite + FMN + H2O (R00025, EC 1.13.12.16). Catalysed by nitronate monooxygenase: CLSA_c05900.
4-Hydroxy-2-oxoglutarate <=> Glyoxylate. 4-Hydroxy-2-oxoglutarate <=> Pyruvate + Glyoxylate (R00470, EC 4.1.3.42). Catalysed by 2-dehydro-3-deoxyphosphogluconate aldolase / (4S)-4-hydroxy-2-oxoglutarate aldolase: dgoA.
L-Asparagine <=> L-Aspartate. L-Asparagine + H2O <=> L-Aspartate + Ammonia (R00485, EC 3.5.1.1). Catalysed by L-asparaginase: ansA (CLSA_c27910).
L-Asparagine <=> L-Aspartate. ATP + L-Aspartate + L-Glutamine + H2O <=> AMP + Diphosphate + L-Asparagine + L-Glutamate (R00578, EC 6.3.5.4). Catalysed by asparagine synthase (glutamine-hydrolysing): asnO (CLSA_c12790), CLSA_c18850, CLSA_c24850, CLSA_c28400.
ITP <=> IMP. ITP + H2O <=> IMP + Diphosphate (R00720, EC 3.6.1.66). Catalysed by XTP/dITP diphosphohydrolase: CLSA_c03900.
ITP <=> IDP. ATP + IDP <=> ADP + ITP (R00722, EC 2.7.4.6). Catalysed by nucleoside-diphosphate kinase: ndk.
Ethanol <=> Acetaldehyde. Ethanol + NAD+ <=> Acetaldehyde + NADH + H+ (R00754, EC 1.1.1.1). Catalysed by S-(hydroxymethyl)glutathione dehydrogenase / alcohol dehydrogenase: adhB; acetaldehyde dehydrogenase / alcohol dehydrogenase: adhE.
Maltose 6'-phosphate <=> D-Glucose 6-phosphate. H2O + Maltose 6'-phosphate <=> D-Glucose + D-Glucose 6-phosphate (R00838, EC 3.2.1.122). Catalysed by maltose-6'-phosphate glucosidase: malH.
D-Ribose <=> D-Ribose 5-phosphate. ATP + D-Ribose <=> ADP + D-Ribose 5-phosphate (R01051, EC 2.7.1.15). Catalysed by ribokinase: rbsK (CLSA_c15870).
ADP-ribose <=> D-Ribose 5-phosphate. ADP-ribose + H2O <=> AMP + D-Ribose 5-phosphate (R01054, EC 3.6.1.13, 3.6.1.-). Catalysed by ADP-ribose diphosphatase: CLSA_c25900.
Butanal <=> Butanoyl-CoA. Butanal + CoA + NAD+ <=> Butanoyl-CoA + NADH + H+ (R01172, EC 1.2.1.10). Catalysed by acetaldehyde dehydrogenase / alcohol dehydrogenase: adhE.
Butanoylphosphate <=> Butanoyl-CoA. Butanoyl-CoA + Orthophosphate <=> CoA + Butanoylphosphate (R01174, EC 2.3.1.19). Catalysed by phosphate butyryltransferase: ptb (CLSA_c02570).
O-Acetyl-L-homoserine <=> L-Homocysteine. O-Acetyl-L-homoserine + Hydrogen sulfide <=> L-Homocysteine + Acetate (R01287, EC 2.5.1.49). Catalysed by O-acetylhomoserine (thiol)-lyase: mdeA1, mdeA2.
Cob(I)alamin <=> Cobamide coenzyme. ATP + Cob(I)alamin <=> Triphosphate + Cobamide coenzyme (R01492, EC 2.5.1.17). Catalysed by cob(I)alamin adenosyltransferase: btuR.
Deoxycytidine <=> dCMP. dCMP + H2O <=> Deoxycytidine + Orthophosphate (R01664, EC 3.1.3.5). Catalysed by 5'/3'-nucleotidase: surE; 2',3'-cyclic-nucleotide 2'-phosphodiesterase / 3'-nucleotidase / 5'-nucleotidase: CLSA_c06740.
Butanoylphosphate <=> Butanoic acid. ATP + Butanoic acid <=> ADP + Butanoylphosphate (R01688, EC 2.7.2.7). Catalysed by butyrate kinase: buk1 (CLSA_c02580), buk2 (CLSA_c32200).
Butanoic acid <=> Butanoyl-CoA. Butanoyl-CoA + Acetate <=> Butanoic acid + Acetyl-CoA (R01179, EC 2.8.3.8). Catalysed by acetate CoA/acetoacetate CoA-transferase alpha subunit: ctfA; acetate CoA/acetoacetate CoA-transferase beta subunit: ctfB.
(R)-S-Lactoylglutathione <=> (R)-Lactate. (R)-S-Lactoylglutathione + H2O <=> Glutathione + (R)-Lactate (R01736, EC 3.1.2.6). Catalysed by hydroxyacylglutathione hydrolase: CLSA_c28670.
O-Acetyl-L-homoserine <=> L-Homoserine. Acetyl-CoA + L-Homoserine <=> CoA + O-Acetyl-L-homoserine (R01776, EC 2.3.1.31). Catalysed by homoserine O-succinyltransferase/O-acetyltransferase: metA.
O-Acetyl-L-homoserine <=> L-Homocysteine. O-Acetyl-L-homoserine + Thiosulfate + Thioredoxin + H+ <=> L-Homocysteine + Sulfite + Thioredoxin disulfide + Acetate (R02026). Catalysed by cystathionine gamma-synthase: CLSA_c02830; O-acetylhomoserine (thiol)-lyase: mdeA1, mdeA2.
Imidazole-4-acetaldehyde <=> Imidazole-4-acetate. Imidazole-4-acetaldehyde + NAD+ + H2O <=> Imidazole-4-acetate + NADH + H+ (R04065, EC 1.2.1.3). Catalysed by aldehyde dehydrogenase (NAD+): ywdH.
N-Methylhistamine <=> Methylimidazole acetaldehyde. N-Methylhistamine + H2O + Oxygen <=> Methylimidazole acetaldehyde + Ammonia + Hydrogen peroxide (R04674, EC 1.4.3.4). Catalysed by monoamine oxidase: yobN.
Nicotinamide-beta-riboside <=> Nicotinamide. Nicotinamide-beta-riboside + Orthophosphate <=> Nicotinamide + alpha-D-Ribose 1-phosphate (R02294, EC 2.4.2.1). Catalysed by purine-nucleoside phosphorylase: punA; purine-nucleoside phosphorylase: deoD.
Nicotinamide-beta-riboside <=> Nicotinamide D-ribonucleotide. Nicotinamide D-ribonucleotide + H2O <=> Nicotinamide-beta-riboside + Orthophosphate (R02323, EC 3.1.3.5). Catalysed by 5'/3'-nucleotidase: surE; 2',3'-cyclic-nucleotide 2'-phosphodiesterase / 3'-nucleotidase / 5'-nucleotidase: CLSA_c06740.
Nicotinamide D-ribonucleotide <=> NAD+. NAD+ + H2O <=> AMP + Nicotinamide D-ribonucleotide (R00103, EC 3.6.1.22). Catalysed by NAD+ diphosphatase: nudC.
Nicotinamide D-ribonucleotide <=> NAD+. ATP + Nicotinamide D-ribonucleotide <=> Diphosphate + NAD+ (R00137, EC 2.7.7.18). Catalysed by nicotinate-nucleotide adenylyltransferase: nadD.
Nicotinamide D-ribonucleotide <=> Nicotinamide. Nicotinamide D-ribonucleotide + Diphosphate <=> Nicotinamide + 5-Phospho-alpha-D-ribose 1-diphosphate (R01271, EC 2.4.2.12). Catalysed by nicotinamide phosphoribosyltransferase: CLSA_c15800.
Deoxycytidine <=> Deoxyuridine. Deoxycytidine + H2O <=> Deoxyuridine + Ammonia (R02485, EC 3.5.4.5). Catalysed by cytidine deaminase: cdd.
Deoxyuridine <=> dUMP. ATP + Deoxyuridine <=> ADP + dUMP (R02099, EC 2.7.1.21). Catalysed by thymidine kinase: tdk.
Deoxyuridine <=> dUMP. dUMP + H2O <=> Deoxyuridine + Orthophosphate (R02102, EC 3.1.3.5). Catalysed by 5'/3'-nucleotidase: surE; 2',3'-cyclic-nucleotide 2'-phosphodiesterase / 3'-nucleotidase / 5'-nucleotidase: CLSA_c06740.
Deoxyuridine <=> Uracil. Deoxyuridine + Orthophosphate <=> Uracil + 2-Deoxy-D-ribose 1-phosphate (R02484, EC 2.4.2.3, 2.4.2.1). Catalysed by uridine phosphorylase: udp1, udp2, udp3; purine-nucleoside phosphorylase: punA; purine-nucleoside phosphorylase: deoD.
(R)-S-Lactoylglutathione <=> Methylglyoxal. (R)-S-Lactoylglutathione <=> Glutathione + Methylglyoxal (R02530, EC 4.4.1.5). Catalysed by lactoylglutathione lyase: CLSA_c18510, CLSA_c26170, CLSA_c34590.
beta-D-Fructose 6-phosphate <=> alpha-D-Glucose 6-phosphate. alpha-D-Glucose 6-phosphate <=> beta-D-Fructose 6-phosphate (R02740, EC 5.3.1.9). Catalysed by glucose-6-phosphate isomerase: pgi.
2-Deoxy-D-ribose 1-phosphate <=> 2-Deoxy-D-ribose 5-phosphate (R02749, EC 5.4.2.7). Catalysed by phosphopentomutase: deoB.
2-Deoxy-D-ribose 5-phosphate <=> D-Glyceraldehyde 3-phosphate. 2-Deoxy-D-ribose 5-phosphate <=> D-Glyceraldehyde 3-phosphate + Acetaldehyde (R01066, EC 4.1.2.4). Catalysed by deoxyribose-phosphate aldolase: deoC (CLSA_c10410).
2-Deoxy-D-ribose 5-phosphate <=> Deoxyribose. 2-Deoxy-D-ribose 5-phosphate + ADP <=> Deoxyribose + ATP (R02750, EC 2.7.1.15). Catalysed by ribokinase: rbsK.
3-Oxoacyl-[acyl-carrier protein] <=> (3R)-3-Hydroxyacyl-[acyl-carrier protein]. (3R)-3-Hydroxyacyl-[acyl-carrier protein] + NADP+ <=> 3-Oxoacyl-[acyl-carrier protein] + NADPH + H+ (R02767, EC 1.1.1.100). Catalysed by 3-oxoacyl-[acyl-carrier protein] reductase: fabG2, fabG3, fabG4.
(3R)-3-Hydroxyacyl-[acyl-carrier protein] <=> trans-2,3-Dehydroacyl-[acyl-carrier protein]. (3R)-3-Hydroxyacyl-[acyl-carrier protein] <=> trans-2,3-Dehydroacyl-[acyl-carrier protein] + H2O (R10208, EC 4.2.1.59). Catalysed by 3-hydroxyacyl-[acyl-carrier-protein] dehydratase: fabZ.
UDP-N-acetylmuramoyl-L-alanine <=> UDP-N-acetylmuramoyl-L-alanyl-D-glutamate. ATP + UDP-N-acetylmuramoyl-L-alanine + D-Glutamate <=> ADP + Orthophosphate + UDP-N-acetylmuramoyl-L-alanyl-D-glutamate (R02783, EC 6.3.2.9). Catalysed by UDP-N-acetylmuramoylalanine--D-glutamate ligase: murD (CLSA_c01480).
UDP-N-acetylmuramoyl-L-alanyl-gamma-D-glutamyl-L-lysine <=> UDPMurNAc(oyl-L-Ala-D-gamma-Glu-L-Lys-D-Ala-D-Ala). ATP + UDP-N-acetylmuramoyl-L-alanyl-gamma-D-glutamyl-L-lysine + D-Alanyl-D-alanine <=> ADP + Orthophosphate + UDPMurNAc(oyl-L-Ala-D-gamma-Glu-L-Lys-D-Ala-D-Ala) (R04573, EC 6.3.2.10). Catalysed by UDP-N-acetylmuramoyl-tripeptide--D-alanyl-D-alanine ligase: murF.
UDPMurNAc(oyl-L-Ala-D-gamma-Glu-L-Lys-D-Ala-D-Ala) <=> MurAc(oyl-L-Ala-D-gamma-Glu-L-Lys-D-Ala-D-Ala)-diphospho-undecaprenol. UDPMurNAc(oyl-L-Ala-D-gamma-Glu-L-Lys-D-Ala-D-Ala) + di-trans,poly-cis-Undecaprenyl phosphate <=> UMP + MurAc(oyl-L-Ala-D-gamma-Glu-L-Lys-D-Ala-D-Ala)-diphospho-undecaprenol (R05629, EC 2.7.8.13). Catalysed by phospho-N-acetylmuramoyl-pentapeptide-transferase: mraY.
MurAc(oyl-L-Ala-D-gamma-Glu-L-Lys-D-Ala-D-Ala)-diphospho-undecaprenol <=> Undecaprenyl-diphospho-N-acetylmuramoyl-(N-acetylglucosamine)-L-alanyl-gamma-D-glutamyl-L-lysyl-D-alanyl-D-alanine. MurAc(oyl-L-Ala-D-gamma-Glu-L-Lys-D-Ala-D-Ala)-diphospho-undecaprenol + UDP-N-acetyl-alpha-D-glucosamine <=> Undecaprenyl-diphospho-N-acetylmuramoyl-(N-acetylglucosamine)-L-alanyl-gamma-D-glutamyl-L-lysyl-D-alanyl-D-alanine + UDP (R05662, EC 2.4.1.227). Catalysed by UDP-N-acetylglucosamine--N-acetylmuramyl-(pentapeptide) pyrophosphoryl-undecaprenol N-acetylglucosamine transferase: murG.
Undecaprenyl-diphospho-N-acetylmuramoyl-(N-acetylglucosamine)-L-alanyl-gamma-D-glutamyl-L-lysyl-D-alanyl-D-alanine <=> Undecaprenyl-diphospho-N-acetylmuramoyl-(N-acetylglucosamine)-L-alanyl-D-isoglutaminyl-L-lysyl-D-alanyl-D-alanine. ATP + Undecaprenyl-diphospho-N-acetylmuramoyl-(N-acetylglucosamine)-L-alanyl-gamma-D-glutamyl-L-lysyl-D-alanyl-D-alanine + Ammonia <=> ADP + Orthophosphate + Undecaprenyl-diphospho-N-acetylmuramoyl-(N-acetylglucosamine)-L-alanyl-D-isoglutaminyl-L-lysyl-D-alanyl-D-alanine (R05030, EC 6.3.5.13). Catalysed by lipid II isoglutaminyl synthase (glutamine-hydrolysing): CLSA_c12180; lipid II isoglutaminyl synthase (glutamine-hydrolysing): murE1 (CLSA_c12190).
XTP <=> Xanthosine 5'-phosphate. XTP + H2O <=> Xanthosine 5'-phosphate + Diphosphate (R02720, EC 3.6.1.66). Catalysed by XTP/dITP diphosphohydrolase: CLSA_c03900.
5-Hydroxyindoleacetaldehyde <=> Serotonin. Serotonin + H2O + Oxygen <=> 5-Hydroxyindoleacetaldehyde + Ammonia + Hydrogen peroxide (R02908, EC 1.4.3.4). Catalysed by monoamine oxidase: yobN.
Pantetheine <=> Pantetheine 4'-phosphate. ATP + Pantetheine <=> ADP + Pantetheine 4'-phosphate (R02971, EC 2.7.1.33). Catalysed by type III pantothenate kinase: coaX.
3-Mercaptolactate <=> Mercaptopyruvate. 3-Mercaptolactate + NAD+ <=> Mercaptopyruvate + NADH + H+ (R03104, EC 1.1.1.27). Catalysed by L-lactate dehydrogenase: ldh1, ldh2, ldh3.
UDP-N-acetylmuramoyl-L-alanine <=> UDP-N-acetylmuramate. ATP + UDP-N-acetylmuramate + L-Alanine <=> ADP + Orthophosphate + UDP-N-acetylmuramoyl-L-alanine (R03193, EC 6.3.2.8). Catalysed by UDP-N-acetylmuramate--alanine ligase: murC (CLSA_c01030).
O-Acetyl-L-homoserine <=> L-Cystathionine. O-Acetyl-L-homoserine + L-Cysteine <=> L-Cystathionine + Acetate (R03217, EC 2.5.1.48). Catalysed by cystathionine gamma-synthase: CLSA_c02830.
4-Trimethylammoniobutanal <=> 4-Trimethylammoniobutanoate. 4-Trimethylammoniobutanal + NAD+ + H2O <=> 4-Trimethylammoniobutanoate + NADH + H+ (R03283, EC 1.2.1.3). Catalysed by aldehyde dehydrogenase (NAD+): ywdH.
2',3'-Cyclic AMP <=> 3'-AMP. 2',3'-Cyclic AMP + H2O <=> 3'-AMP (R03537, EC 3.1.4.16). Catalysed by 2',3'-cyclic-nucleotide 2'-phosphodiesterase / 3'-nucleotidase / 5'-nucleotidase: CLSA_c06740.
3'-AMP <=> Adenosine. 3'-AMP + H2O <=> Adenosine + Orthophosphate (R01562, EC 3.1.3.6). Catalysed by 5'/3'-nucleotidase: surE; 2',3'-cyclic-nucleotide 2'-phosphodiesterase / 3'-nucleotidase / 5'-nucleotidase: CLSA_c06740.
2',3'-Cyclic UMP <=> 3'-UMP. 2',3'-Cyclic UMP + H2O <=> 3'-UMP (R03538, EC 3.1.4.16). Catalysed by 2',3'-cyclic-nucleotide 2'-phosphodiesterase / 3'-nucleotidase / 5'-nucleotidase: CLSA_c06740.
3'-UMP <=> Uridine. 3'-UMP + H2O <=> Uridine + Orthophosphate (R01877, EC 3.1.3.6). Catalysed by 5'/3'-nucleotidase: surE; 2',3'-cyclic-nucleotide 2'-phosphodiesterase / 3'-nucleotidase / 5'-nucleotidase: CLSA_c06740.
Carbamate <=> Carbamoyl phosphate. ATP + Carbamate <=> ADP + Carbamoyl phosphate (R01395, EC 6.3.5.5). Catalysed by carbamoyl-phosphate synthase large subunit: carB; carbamoyl-phosphate synthase small subunit: carA.
D-Allose 6-phosphate <=> D-Allulose 6-phosphate (R09030, EC 5.3.1.6). Catalysed by ribose 5-phosphate isomerase B: ywlF1, ywlF2.
L-Selenocysteine <=> L-Alanine + Hydrogen selenide. L-Selenocysteine + Reduced acceptor <=> Hydrogen selenide + L-Alanine + Acceptor (R03599, EC 4.4.1.16). Catalysed by cysteine desulfurase / selenocysteine lyase: csd1 (CLSA_c40080).
Hydrogen selenide <=> Selenophosphoric acid. ATP + Hydrogen selenide + H2O <=> AMP + Selenophosphoric acid + Orthophosphate (R03595, EC 2.7.9.3). Catalysed by selenide, water dikinase: selD (CLSA_c18310).
Aminoacetone <=> Methylglyoxal. Aminoacetone + H2O + Oxygen <=> Methylglyoxal + Ammonia + Hydrogen peroxide (R02529, EC 1.4.3.4). Catalysed by monoamine oxidase: yobN.
Phylloquinone <=> Phylloquinol. Phylloquinone + NADH + H+ <=> Phylloquinol + NAD+ (R03816, EC 1.6.5.2). Catalysed by NAD(P)H dehydrogenase (quinone): CLSA_c33590; NAD(P)H dehydrogenase (quinone): floX.
Glutaminyl-tRNA <=> L-Glutamyl-tRNA(Gln). Glutaminyl-tRNA + L-Glutamate + Orthophosphate + ADP <=> L-Glutamyl-tRNA(Gln) + L-Glutamine + ATP + H2O (R03905, EC 6.3.5.7). Catalysed by aspartyl-tRNA(Asn)/glutamyl-tRNA(Gln) amidotransferase subunit A: gatA (CLSA_c03850); aspartyl-tRNA(Asn)/glutamyl-tRNA(Gln) amidotransferase subunit B: gatB (CLSA_c03860); aspartyl-tRNA(Asn)/glutamyl-tRNA(Gln) amidotransferase subunit C: gatC1 (CLSA_c03840).
L-Glutamyl-tRNA(Gln) <=> L-Glutamate. ATP + L-Glutamate + tRNA(Gln) <=> AMP + Diphosphate + L-Glutamyl-tRNA(Gln) (R03651, EC 6.1.1.24). Catalysed by nondiscriminating glutamyl-tRNA synthetase: gltX.
2',3'-Cyclic CMP <=> 3'-CMP. 2',3'-Cyclic CMP + H2O <=> 3'-CMP (R03929, EC 3.1.4.16). Catalysed by 2',3'-cyclic-nucleotide 2'-phosphodiesterase / 3'-nucleotidase / 5'-nucleotidase: CLSA_c06740.
3'-CMP <=> Cytidine. 3'-CMP + H2O <=> Cytidine + Orthophosphate (R02370, EC 3.1.3.6). Catalysed by 5'/3'-nucleotidase: surE; 2',3'-cyclic-nucleotide 2'-phosphodiesterase / 3'-nucleotidase / 5'-nucleotidase: CLSA_c06740.
2-Aminoethylphosphonate <=> Phosphonoacetaldehyde. 2-Aminoethylphosphonate + Pyruvate <=> Phosphonoacetaldehyde + L-Alanine (R04152, EC 2.6.1.37). Catalysed by 2-aminoethylphosphonate-pyruvate transaminase: CLSA_c08750.
alpha-D-Galactosyl-(1->4)-beta-D-galactosyl-(1->4)-beta-D-glucosyl-(1<->1)-ceramide <=> Lactosylceramide. alpha-D-Galactosyl-(1->4)-beta-D-galactosyl-(1->4)-beta-D-glucosyl-(1<->1)-ceramide + H2O <=> D-Galactose + Lactosylceramide (R03618, EC 3.2.1.22). Catalysed by alpha-galactosidase: agaR.
2-Methylbut-2-enoyl-CoA <=> (S)-2-Methylbutanoyl-CoA. (S)-2-Methylbutanoyl-CoA + Acceptor <=> 2-Methylbut-2-enoyl-CoA + Reduced acceptor (R03172, EC 1.3.8.1). Catalysed by butyryl-CoA dehydrogenase: bcd1, bcd4.
O-1-Alk-1-enyl-2-acyl-sn-glycero-3-phosphoethanolamine <=> 1-Alkenyl-2-acylglycerol. O-1-Alk-1-enyl-2-acyl-sn-glycero-3-phosphoethanolamine + H2O <=> 1-Alkenyl-2-acylglycerol + Ethanolamine phosphate (R07381, EC 3.1.4.3). Catalysed by phospholipase C: CLSA_c24270.
Phenylpropanoate <=> trans-Cinnamate. Phenylpropanoate + NAD+ <=> trans-Cinnamate + NADH + H+ (R02252, EC 1.3.1.31). Catalysed by 2-enoate reductase: CLSA_c15150.
5-Hydroxyindoleacetaldehyde <=> 5-Hydroxyindoleacetate. 5-Hydroxyindoleacetaldehyde + NAD+ + H2O <=> 5-Hydroxyindoleacetate + H+ + NADH (R04903, EC 1.2.1.3). Catalysed by aldehyde dehydrogenase (NAD+): ywdH.
5-Hydroxykynurenamine <=> 4,6-Dihydroxyquinoline. 5-Hydroxykynurenamine + H2O + Oxygen <=> 4,6-Dihydroxyquinoline + Ammonia + Hydrogen peroxide + H2O (R04908, EC 1.4.3.4). Catalysed by monoamine oxidase: yobN.
L-Selenocysteine <=> L-Selenocystathionine. O-Phosphorylhomoserine + L-Selenocysteine <=> L-Selenocystathionine + Orthophosphate (R04944, EC 2.5.1.48). Catalysed by cystathionine gamma-synthase: CLSA_c02830.
L-Selenocystathionine <=> Selenohomocysteine. L-Selenocystathionine + H2O <=> Selenohomocysteine + Ammonia + Pyruvate (R04941, EC 4.4.1.13). Catalysed by cysteine-S-conjugate beta-lyase: metC.
Selenohomocysteine <=> L-Selenomethionine. Selenohomocysteine + 5-Methyltetrahydropteroyltri-L-glutamate <=> L-Selenomethionine + Tetrahydropteroyltri-L-glutamate (R09365, EC 2.1.1.13). Catalysed by 5-methyltetrahydrofolate--homocysteine methyltransferase: metH; methionine synthase / methylenetetrahydrofolate reductase (NADH): CLSA_c17710.
L-Selenomethionine <=> Selenomethionyl-tRNA(Met). ATP + L-Selenomethionine + tRNA(Met) <=> AMP + Diphosphate + Selenomethionyl-tRNA(Met) (R04773, EC 6.1.1.10). Catalysed by methionyl-tRNA synthetase: metG1 (CLSA_c00720), metG2 (CLSA_c00730).
L-Selenocysteine <=> L-Selenocystathionine. O-Succinyl-L-homoserine + L-Selenocysteine <=> L-Selenocystathionine + Succinate (R04946, EC 2.5.1.48). Catalysed by cystathionine gamma-synthase: CLSA_c02830.
2',3'-Cyclic GMP <=> Guanosine 3'-phosphate. 2',3'-Cyclic GMP + H2O <=> Guanosine 3'-phosphate (R05135, EC 3.1.4.16). Catalysed by 2',3'-cyclic-nucleotide 2'-phosphodiesterase / 3'-nucleotidase / 5'-nucleotidase: CLSA_c06740.
Guanosine 3'-phosphate <=> Guanosine. Guanosine 3'-phosphate + H2O <=> Guanosine + Orthophosphate (R02148, EC 3.1.3.6). Catalysed by 5'/3'-nucleotidase: surE; 2',3'-cyclic-nucleotide 2'-phosphodiesterase / 3'-nucleotidase / 5'-nucleotidase: CLSA_c06740.
trans-3-Chloroacrylic acid <=> trans-3-Chloroallyl aldehyde. trans-3-Chloroallyl aldehyde + H2O <=> trans-3-Chloroacrylic acid + 2 H+ (R05237, EC 1.2.1.3). Catalysed by aldehyde dehydrogenase (NAD+): ywdH.
trans-3-Chloroallyl aldehyde <=> trans-3-Chloro-2-propene-1-ol. trans-3-Chloro-2-propene-1-ol + NAD+ <=> trans-3-Chloroallyl aldehyde + NADH + H+ (R05233, EC 1.1.1.1). Catalysed by S-(hydroxymethyl)glutathione dehydrogenase / alcohol dehydrogenase: adhB; acetaldehyde dehydrogenase / alcohol dehydrogenase: adhE.
cis-3-Chloroacrylic acid <=> cis-3-Chloroallyl aldehyde. cis-3-Chloroallyl aldehyde + H2O <=> cis-3-Chloroacrylic acid + 2 H+ (R05238, EC 1.2.1.3). Catalysed by aldehyde dehydrogenase (NAD+): ywdH.
cis-3-Chloroallyl aldehyde <=> cis-3-Chloro-2-propene-1-ol. cis-3-Chloro-2-propene-1-ol + NAD+ <=> cis-3-Chloroallyl aldehyde + NADH + H+ (R05234, EC 1.1.1.1). Catalysed by S-(hydroxymethyl)glutathione dehydrogenase / alcohol dehydrogenase: adhB; acetaldehyde dehydrogenase / alcohol dehydrogenase: adhE.
Chloroacetic acid <=> Chloroacetaldehyde. Chloroacetaldehyde + NAD+ + H2O <=> Chloroacetic acid + NADH + H+ (R05286, EC 1.2.1.3). Catalysed by aldehyde dehydrogenase (NAD+): ywdH.
Chloroacetic acid <=> Glycolate. Chloroacetic acid + H2O <=> Glycolate + Hydrochloric acid (R05287, EC 3.8.1.2). Catalysed by 2-haloacid dehalogenase: yjjG (CLSA_c33800), CLSA_c34270.
Cobalt-precorrin 3 <=> Cobalt-precorrin 4. Cobalt-precorrin 3 + S-Adenosyl-L-methionine <=> Cobalt-precorrin 4 + S-Adenosyl-L-homocysteine (R05809, EC 2.1.1.131). Catalysed by precorrin-3B C17-methyltransferase / cobalt-factor III methyltransferase: cbiH.
L-Allothreonine <=> Glycine. L-Allothreonine <=> Glycine + Acetaldehyde (R06171, EC 4.1.2.48). Catalysed by threonine aldolase: ltaE.
1D-chiro-Inositol <=> 1-Keto-D-chiro-inositol. 1D-chiro-Inositol + NAD+ <=> 1-Keto-D-chiro-inositol + NADH + H+ (R09951, EC 1.1.1.369). Catalysed by myo-inositol 2-dehydrogenase / D-chiro-inositol 1-dehydrogenase: yrbE1.
scyllo-Inositol <=> 2,4,6/3,5-Pentahydroxycyclohexanone. scyllo-Inositol + NADP+ <=> 2,4,6/3,5-Pentahydroxycyclohexanone + NADPH + H+ (R09954, EC 1.1.1.-). Catalysed by scyllo-inositol 2-dehydrogenase (NADP+): yulF2 (CLSA_c31920).
Linamarin <=> Acetone cyanohydrin. Linamarin + H2O <=> Acetone cyanohydrin + beta-D-Glucose (R10040, EC 3.2.1.21). Catalysed by beta-glucosidase: bglB, CLSA_c36750.
(S)-2-Aminobutanoate <=> 2-Oxobutanoate. (S)-2-Aminobutanoate + 2-Oxoglutarate <=> 2-Oxobutanoate + L-Glutamate (R10991, EC 2.6.1.42). Catalysed by branched-chain amino acid aminotransferase: ilvE2, CLSA_c39860.
(S)-2-Aminobutanoate <=> gamma-L-Glutamyl-L-2-aminobutyrate. ATP + L-Glutamate + (S)-2-Aminobutanoate <=> ADP + Orthophosphate + gamma-L-Glutamyl-L-2-aminobutyrate (R10993, EC 6.3.2.2). Catalysed by glutamate---cysteine ligase: CLSA_c14750.
Acyl-[acyl-carrier protein] <=> Acyl phosphate. Acyl-[acyl-carrier protein] + Orthophosphate <=> Acyl phosphate + Acyl-carrier protein (R12240, EC 2.3.1.274). Catalysed by phosphate acyltransferase: plsX (CLSA_c13890).
Daidzin <=> Daidzein. Daidzin + H2O <=> Daidzein + beta-D-Glucose (R13051, EC 3.2.1.21). Catalysed by beta-glucosidase: bglB, CLSA_c36750.
Kaempferol <=> Dihydrokaempferol (R13068). Catalysed by flavone/flavonol reductase: CLSA_c24800, CLSA_c25700.
Acyl-[acyl-carrier protein] + Malonyl-[acyl-carrier protein] <=> 3-Oxoacyl-[acyl-carrier protein] + CO2 + Acyl-carrier protein (R02768, EC 2.3.1.179). Catalysed by 3-oxoacyl-[acyl-carrier-protein] synthase II: fabF1, fabF2.

Other genes on the map
CLSA_c30840: ATP synthase archaeal, H subunit [K02107]
atpB1 (CLSA_c05090): ATP synthase subunit a [K02108]
atpF1 (CLSA_c05110): ATP synthase subunit b [K02109]
CLSA_c05100: ATP synthase, F0 subunit c [K02110]
atpA1 (CLSA_c05130): ATP synthase subunit alpha [K02111; EC 7.1.2.2, 7.2.2.1]
atpD1 (CLSA_c05150): ATP synthase subunit beta [K02112; EC 7.1.2.2, 7.2.2.1]
atpH (CLSA_c05120): ATP synthase subunit delta [K02113]
atpC (CLSA_c05160): ATP synthase epsilon chain [K02114]
atpG (CLSA_c05140): ATP synthase gamma chain [K02115]
atpA2 (CLSA_c30780): V-type ATP synthase alpha chain [K02117; EC 7.1.2.2, 7.2.2.1]
atpB2 (CLSA_c30770): V-type ATP synthase beta chain [K02118]
ntpC (CLSA_c30800): V-type sodium ATPase subunit C [K02119]
atpD2 (CLSA_c30760): V-type ATP synthase subunit D [K02120]
atpE (CLSA_c30810): V-type proton ATPase subunit E [K02121]
atpF2 (CLSA_c30790): V-type ATP synthase subunit F [K02122]
ntpI (CLSA_c30830): V-type sodium ATPase subunit I [K02123]
ntpK (CLSA_c30820): V-type sodium ATPase subunit K [K02124]
nagB (CLSA_c09630): glucosamine-6-phosphate deaminase NagB [K02564; EC 3.5.99.6]
CLSA_c12350: O-antigen ligase [K02847; EC 2.4.99.26]
pbpA2 (CLSA_c43000): penicillin-binding protein A [K05364]
pbpA1 (CLSA_c11370): penicillin-binding protein 1A [K05366; EC 2.4.99.28, 3.4.16.4]
mrdA (CLSA_c06150): penicillin-binding protein 2 [K05515; EC 3.4.16.4]
dacF1 (CLSA_c06490): D-alanyl-D-alanine carboxypeptidase DacF [K07258; EC 3.4.16.4]
dacB (CLSA_c26310): D-alanyl-D-alanine carboxypeptidase DacB [K07258; EC 3.4.16.4]
dacF2 (CLSA_c26360): D-alanyl-D-alanine carboxypeptidase DacF [K07258; EC 3.4.16.4]
spoVD (CLSA_c27330): stage V sporulation protein D [K08384]

Modules complete in this genome
Valine/isoleucine biosynthesis, pyruvate => valine / 2-oxobutanoate => isoleucine (M00019)
Serine biosynthesis, glycerate-3P => serine (M00020)
Cysteine biosynthesis, serine => cysteine (M00021)
Tryptophan biosynthesis, chorismate => tryptophan (M00023)
Histidine biosynthesis, PRPP => histidine (M00026)
Ornithine biosynthesis, glutamate => ornithine (M00028)
Adenine ribonucleotide biosynthesis, IMP => ADP,ATP (M00049)
Guanine ribonucleotide biosynthesis, IMP => GDP,GTP (M00050)
De novo pyrimidine biosynthesis, glutamine (+ PRPP) => UMP (M00051)
Pyrimidine ribonucleotide biosynthesis, UMP => UDP/UTP,CDP/CTP (M00052)
Deoxyribonucleotide biosynthesis, ADP/GDP/CDP/UDP => dATP/dGTP/dCTP/dUTP (M00053)
Polyamine biosynthesis, arginine => agmatine => putrescine => spermidine (M00133)
C1-unit interconversion, prokaryotes (M00140)
Glycolysis, core module involving three-carbon compounds (M00002)
Gluconeogenesis, oxaloacetate => fructose-6P (M00003)
PRPP biosynthesis, ribose-5P => PRPP (M00005)
Glycolysis (Embden-Meyerhof pathway), glucose => pyruvate (M00001)
NAD biosynthesis, aspartate => quinolinate => NAD (M00115)
Pantothenate biosynthesis, valine/L-aspartate => pantothenate (M00119)
Pentose phosphate pathway, non-oxidative phase, fructose-6P => ribose-5P (M00007)
Proline biosynthesis, glutamate => proline (M00015)
Methionine biosynthesis, aspartate => homoserine => methionine (M00017)
Threonine biosynthesis, aspartate => homoserine => threonine (M00018)
Coenzyme A biosynthesis, pantothenate => CoA (M00120)
Cobalamin biosynthesis, cobyrinate a,c-diamide => cobalamin (M00122)
UDP-Glc biosynthesis, Glc => UDP-Glc (M00549)
Galactose degradation, Leloir pathway, galactose => alpha-D-glucose-1P (M00632)
UDP-Gal biosynthesis, Gal => UDP-Gal (M00554)
Isoleucine biosynthesis, threonine => 2-oxobutanoate => isoleucine (M00570)
Galacturonate degradation, bacteria, galacturonate => pyruvate + glyceraldehyde-3P (M00631)
F-type ATPase, prokaryotes and chloroplasts (M00157)
V/A-type ATPase, prokaryotes (M00159)
Phosphate acetyltransferase-acetate kinase pathway, acetyl-CoA => acetate (M00579)
Leucine biosynthesis, 2-oxoisovalerate => 2-oxoisocaproate (M00432)
Fatty acid biosynthesis, initiation (M00082)
Fatty acid biosynthesis, elongation (M00083)
Pyruvate oxidation, pyruvate => acetyl-CoA (M00307)
Phosphatidylethanolamine (PE) biosynthesis, PA => PS => PE (M00093)
Arginine biosynthesis, ornithine => arginine (M00844)
Glycogen degradation, glycogen => glucose-6P (M00855)
dTDP-L-Rha biosynthesis, Glc-1P => dTDP-L-Rha (M00793)
Glycogen biosynthesis, glucose-1P => glycogen/starch (M00854)
Pyrimidine deoxyribonucleotide biosynthesis, UDP => dTTP (M00938)
UDP-GlcNAc biosynthesis, prokaryotes, Fru-6P => UDP-GlcNAc (M00909)
Pyridoxal phosphate biosynthesis, R5P + glyceraldehyde-3P + glutamine => pyridoxal-P (M00916)
Thiamine salvage pathway, HMP/HET => TMP (M00899)
Cobalamin biosynthesis, anaerobic, uroporphyrinogen III => sirohydrochlorin => cobyrinate a,c-diamide (M00924)
UDP-MurNAc biosynthesis, Fru-6P => UDP-MurNAc (M00995)
PreQ1 biosynthesis, GTP => 7-Aminomethyl-7-deazaguanine (M00988)
